# Cardiolipin Biosynthesis CL(18:1(11Z)/22:6(4Z,7Z,10Z,13Z,16Z,19Z)/22:6(4Z,7Z,10Z,13Z,16Z,19Z)/16:0) (SMP0079079, PW080095)

Organism: Bos taurus
Category: Metabolic

## Description
Cardiolipin (CL) is an important component of the inner mitochondrial membrane where it constitutes about 20% of the total lipid composition. It is essential for the optimal function of numerous enzymes that are involved in mitochondrial energy metabolism. (Wikipedia) Cardiolipin biosynthesis occurs mainly in the mitochondria, but there also exists an alternative synthesis route for CDP-diacylglycerol that takes place in the endoplasmic reticulum. This second route may supplement this pathway. All membrane-localized enzymes are coloured dark green in the image. First, dihydroxyacetone phosphate (or glycerone phosphate) from glycolysis is used by the cytosolic enzyme glycerol-3-phosphate dehydrogenase [NAD(+)] to synthesize sn-glycerol 3-phosphate. Second, the mitochondrial outer membrane enzyme glycerol-3-phosphate acyltransferase esterifies an acyl-group to the sn-1 position of sn-glycerol 3-phosphate to form 1-acyl-sn-glycerol 3-phosphate (lysophosphatidic acid or LPA). Third, the enzyme 1-acyl-sn-glycerol-3-phosphate acyltransferase converts LPA into phosphatidic acid (PA or 1,2-diacyl-sn-glycerol 3-phosphate) by esterifying an acyl-group to the sn-2 position of the glycerol backbone. PA is then transferred to the inner mitochondrial membrane to continue cardiolipin synthesis. Fourth, magnesium-dependent phosphatidate cytidylyltransferase catalyzes the conversion of PA into CDP-diacylglycerol. Fifth, CDP-diacylglycerol--glycerol-3-phosphate 3-phosphatidyltransferase synthesizes phosphatidylglycerophosphate (PGP). Sixth, phosphatidylglycerophosphatase and protein-tyrosine phosphatase dephosphorylates PGP to form phosphatidylglycerol (PG). Last, cardiolipin synthase catalyzes the synthesis of cardiolipin by transferring a phosphatidyl group from a second CDP-diacylglycerol to PG. It requires a divalent metal cation cofactor.

## Proteins
Glycerol-3-phosphate dehydrogenase [NAD(+)], cytoplasmic (GPD1, Q5EA88); Phosphatidate cytidylyltransferase 2 (CDS2, A0JNC1); Dihydroxyacetone phosphate acyltransferase (GNPAT, A4IF87); CDP-diacylglycerol--glycerol-3-phosphate 3-phosphatidyltransferase, mitochondrial (PGS1, Q2KJ28); CRLS1 protein (CRLS1, A5PJS7); Protein tyrosine phosphatase, mitochondrial 1 (PTPMT1, Q2NKZ7); 1-acyl-sn-glycerol-3-phosphate acyltransferase delta (AGPAT4, Q5E9R2)

## Metabolites
CDP-DG(18:1(11Z)/22:6(4Z,7Z,10Z,13Z,16Z,19Z)); CDP-DG(22:6(4Z,7Z,10Z,13Z,16Z,19Z)/16:0); CL(18:1(11Z)/22:6(4Z,7Z,10Z,13Z,16Z,19Z)/22:6(4Z,7Z,10Z,13Z,16Z,19Z)/16:0); Coenzyme A; Cytidine monophosphate; Cytidine triphosphate; Dihydroxyacetone phosphate; Docosahexaenoyl-CoA; Glycerol 3-phosphate; Hydrogen Ion; LPA(18:1(11Z)/0:0); NAD; NADH; PA(18:1(11Z)/22:6(4Z,7Z,10Z,13Z,16Z,19Z)); PG(18:1(11Z)/22:6(4Z,7Z,10Z,13Z,16Z,19Z)); PGP(18:1(11Z)/22:6(4Z,7Z,10Z,13Z,16Z,19Z)); Phosphate; Pyrophosphate; Water; cis-Vaccenoyl-CoA

## Reactions
1. NADH + Dihydroxyacetone phosphate + Hydrogen Ion => NAD + Glycerol 3-phosphate; enzyme: Glycerol-3-phosphate dehydrogenase [NAD(+)], cytoplasmic (GPD1)
2. Glycerol 3-phosphate + cis-Vaccenoyl-CoA => Coenzyme A + LPA(18:1(11Z)/0:0); enzyme: Dihydroxyacetone phosphate acyltransferase (GNPAT)
3. Docosahexaenoyl-CoA + LPA(18:1(11Z)/0:0) => Coenzyme A + PA(18:1(11Z)/22:6(4Z,7Z,10Z,13Z,16Z,19Z)); enzyme: 1-acyl-sn-glycerol-3-phosphate acyltransferase delta (AGPAT4)
4. Transport: PA(18:1(11Z)/22:6(4Z,7Z,10Z,13Z,16Z,19Z)) [Mitochondrial Outer Membrane] => PA(18:1(11Z)/22:6(4Z,7Z,10Z,13Z,16Z,19Z)) [Mitochondrial Inner Membrane]
5. Cytidine triphosphate + PA(18:1(11Z)/22:6(4Z,7Z,10Z,13Z,16Z,19Z)) => CDP-DG(18:1(11Z)/22:6(4Z,7Z,10Z,13Z,16Z,19Z)) + Pyrophosphate; enzyme: Phosphatidate cytidylyltransferase 2 (CDS2); EC 2.7.7.41
6. CDP-DG(18:1(11Z)/22:6(4Z,7Z,10Z,13Z,16Z,19Z)) + Glycerol 3-phosphate => Cytidine monophosphate + PGP(18:1(11Z)/22:6(4Z,7Z,10Z,13Z,16Z,19Z)); enzyme: CDP-diacylglycerol--glycerol-3-phosphate 3-phosphatidyltransferase, mitochondrial (PGS1); EC 2.7.8.5
7. Water + PGP(18:1(11Z)/22:6(4Z,7Z,10Z,13Z,16Z,19Z)) => Phosphate + PG(18:1(11Z)/22:6(4Z,7Z,10Z,13Z,16Z,19Z)); enzyme: Protein tyrosine phosphatase, mitochondrial 1 (PTPMT1)
8. CDP-DG(22:6(4Z,7Z,10Z,13Z,16Z,19Z)/16:0) + PG(18:1(11Z)/22:6(4Z,7Z,10Z,13Z,16Z,19Z)) => Cytidine monophosphate + CL(18:1(11Z)/22:6(4Z,7Z,10Z,13Z,16Z,19Z)/22:6(4Z,7Z,10Z,13Z,16Z,19Z)/16:0); enzyme: CRLS1 protein (CRLS1)

## Linked pathways
Glycolysis via Dihydroxyacetone phosphate